One subsystem of 1263762.3 (emmamglass/Bacterial_Pathogens_GENRE_Database), a genome-scale metabolic model of Mycoplasmoides pneumoniae 85084: 3 reactions and 3 genes.
The model file names no subsystems; reactions are grouped by the subsystem or pathway that their identifiers have in BiGG, VMH, KEGG or MetaCyc, so a group may be only a fragment of its pathway.
Identifiers like mpn:MPN249 are KEGG genes, often of other species, which seem to stand in for this genome's matching genes.

- H2O + TPP <-> Phosphate + H+ + Thiamine phosphate in the cytosol. Thiamin Diphosphate Phosphohydrolase (EC 3.6.1.15), encoded by mpn:MPN249 or psuu:Psuf_007680.
- Thiamine phosphate + H2O -> Thiamin + Phosphate + H+ in the cytosol. Rxnqt-4191.D (EC 3.1.3.-, 3.1.3.100, 3.1.3.2), encoded by mpn:MPN249 or psuu:Psuf_007680.
- ADP + Thiamine phosphate -> ATP + Thiamin in the cytosol. ATP:thiamine phosphotransferase (EC 2.7.1.89), encoded by mict:FIU95_11690.

Subsystem: Thiamine metabolism